Cardiolipin Biosynthesis CL(12:0/i-15:0/16:0/i-16:0) (SMP0620821)

Organism: Rattus norvegicus
Category: Metabolite Pathway / Metabolic
Propagated by homology from SMP0193894

Description
Cardiolipin (CL) is an important component of the inner mitochondrial membrane where it constitutes about 20% of the total lipid composition. It is essential for the optimal function of numerous enzymes that are involved in mitochondrial energy metabolism (Wikipedia). Cardiolipin biosynthesis occurs mainly in the mitochondria, but there also exists an alternative synthesis route for CDP-diacylglycerol that takes place in the endoplasmic reticulum. This second route may supplement this pathway. All membrane-localized enzymes are coloured dark green in the image. First, dihydroxyacetone phosphate (or glycerone phosphate) from glycolysis is used by the cytosolic enzyme glycerol-3-phosphate dehydrogenase [NAD(+)] to synthesize sn-glycerol 3-phosphate. Second, the mitochondrial outer membrane enzyme glycerol-3-phosphate acyltransferase esterifies an acyl-group to the sn-1 position of sn-glycerol 3-phosphate to form 1-acyl-sn-glycerol 3-phosphate (lysophosphatidic acid or LPA). Third, the enzyme 1-acyl-sn-glycerol-3-phosphate acyltransferase converts LPA into phosphatidic acid (PA or 1,2-diacyl-sn-glycerol 3-phosphate) by esterifying an acyl-group to the sn-2 position of the glycerol backbone. PA is then transferred to the inner mitochondrial membrane to continue cardiolipin synthesis. Fourth, magnesium-dependent phosphatidate cytidylyltransferase catalyzes the conversion of PA into CDP-diacylglycerol. Fifth, CDP-diacylglycerol--glycerol-3-phosphate 3-phosphatidyltransferase synthesizes phosphatidylglycerophosphate (PGP). Sixth, phosphatidylglycerophosphatase and protein-tyrosine phosphatase dephosphorylates PGP to form phosphatidylglycerol (PG). Last, cardiolipin synthase catalyzes the synthesis of cardiolipin by transferring a phosphatidyl group from a second CDP-diacylglycerol to PG. It requires a divalent metal cation cofactor.

References
PMID 15057822, PMID 22673903, PMID 15489334, PMID 15632090